A KEGG organism pathway
Organism: Streptococcus agalactiae COH1 (Prokaryotes > Bacteria > Bacilli > Streptococcus)
The steps and any description are KEGG's general ones. This genome's genes are matched to them by orthology.

## Reactions
Acrylamide => Acrylic acid. Acrylic acid + Ammonia <=> Acrylamide + H2O (R05551, EC 3.5.1.4). Catalysed by amidase: GBSCOH1_1461, GBSCOH1_1335.
3-Vinylcatechol => 2-Hydroxy-6-oxoocta-2,4,7-trienoate. 3-Vinylcatechol + Oxygen <=> 2-Hydroxy-6-oxoocta-2,4,7-trienoate (R05404, EC 1.13.11.2). Catalysed by catechol 2,3-dioxygenase: GBSCOH1_1881.
2-Phenylacetamide => Phenylacetic acid. 2-Phenylacetamide + H2O <=> Phenylacetic acid + Ammonia (R02540, EC 3.5.1.4). Catalysed by amidase: GBSCOH1_1461, GBSCOH1_1335.

This pathway is Styrene degradation - Streptococcus agalactiae COH1.
KEGG pathway sagt00643
Class: Metabolism > Xenobiotics biodegradation and metabolism
